AGORA2 Helicobacter pylori HP250ASii: Aminosugar metabolism
Organism: Helicobacter pylori HP250ASii
10 reactions and 12 genes.
Reactions are grouped by the subsystem they have in other AGORA2 strains.

1. Phosphoacetylglucosamine Mutase (ACGAMPM), EC 5.4.2.3
   N-acetyl-D-glucosamine 6-phosphate(2-) <-> N-Acetyl-D-glucosamine 1-phosphate  (cytoplasm)
   Genes: HMPREF1442_RS09075 or WP_001949648.1

2. UDP-N-Acetylglucosamine Diphosphorylase (UAGDP), EC 2.7.7.23
   N-Acetyl-D-glucosamine 1-phosphate + proton + UTP -> Diphosphate + UDP-N-acetyl-alpha-D-glucosamine(2-)  (cytoplasm)
   Genes: 1159070.3.930_5_4.peg

3. UDP-N-Acetylglucosamine 4-Epimerase (UAG4E), EC 5.1.3.7
   UDP-N-acetyl-alpha-D-glucosamine(2-) <-> UDP-N-acetyl-D-galactosamine(2-)  (cytoplasm)
   Genes: WP_001186054.1 or HMPREF1442_RS07850

4. UDP-N-acetylglucosamine acyltransferase (UAGAAT), EC 2.3.1.129
   (R)-3-Hydroxytetradecanoyl-[acyl-carrier protein] + UDP-N-acetyl-alpha-D-glucosamine(2-) <-> acyl carrier protein + UDP-3-O-(3-hydroxytetradecanoyl)-N-acetylglucosamine  (cytoplasm)
   Genes: WP_001950284.1 or HMPREF1442_RS09715

5. UDP-N-acetylglucosamine 1-carboxyvinyltransferase (EC 2.5.1.7) (UAGCVT_r)
   Phosphoenolpyruvate + UDP-N-acetyl-alpha-D-glucosamine(2-) <-> hydrogenphosphate + UDP-N-acetyl-3-O-(1-carboxyvinyl)-D-glucosamine  (cytoplasm)
   Genes: WP_001949609.1 or HMPREF1442_RS05495

6. N-Acetylneuraminate 9-Phosphate Pyruvate-Lyase (Pyruvate-Phosphorylating) (ACNAM9PL), EC 2.5.1.57
   N-acetyl-D-mannosamine 6-phosphate(2-) + Water + Phosphoenolpyruvate -> N-Acetylneuraminate 9-phosphate + hydrogenphosphate  (cytoplasm)
   Genes: WP_001949763.1

7. N-acetylneuraminate synthase (ACNAMS), EC 2.5.1.56, 4.1.3.19
   N-acetyl-D-mannosamine + Water + Phosphoenolpyruvate -> N-acetylneuraminate + hydrogenphosphate  (cytoplasm)
   Genes: WP_001949763.1

8. CMP Sialic Acid Synthase (CMPSAS), EC 2.7.7.43
   N-acetylneuraminate + CTP -> CMP-N-acetyl-beta-neuraminate(2-) + Diphosphate  (cytoplasm)
   Genes: HMPREF1442_RS04170

9. UDPglucosamine 4-epimerase (G4E)
   UDP-glucosamine <-> UDP-galactosamine  (cytoplasm)
   Genes: HMPREF1442_RS07850 or WP_001186054.1

10. Glutamine-Fructose-6-Phosphate Transaminase (GF6PTA), EC 2.6.1.16
   D-Fructose 6-phosphate + L-glutamine -> D-Glucosamine 6-phosphate + L-glutamate  (cytoplasm)
   Genes: 1159070.3.174.peg

Genes: HMPREF1442_RS09075, WP_001949648.1, WP_001949763.1, HMPREF1442_RS04170, HMPREF1442_RS07850, WP_001186054.1, 1159070.3.174.peg, WP_001950284.1, HMPREF1442_RS09715, WP_001949609.1, HMPREF1442_RS05495, 1159070.3.930_5_4.peg